Pathway: Arginine biosynthesis - Pandoraea pnomenusa 3kgm
KEGG pathway ppk00220
Organism: Pandoraea pnomenusa 3kgm (Prokaryotes > Bacteria > Betaproteobacteria > Pandoraea)
Projected from a reference pathway through KEGG orthologs, so not all of it need apply to this organism.
Class: Metabolism > Amino acid metabolism

Ornithine biosynthesis, glutamate => ornithine (module M00028, complete in this genome):
Step 1: L-Glutamate => N-Acetyl-L-glutamate. Acetyl-CoA + L-Glutamate <=> CoA + N-Acetyl-L-glutamate (R00259, EC 2.3.1.1). Catalysed by glutamate N-acetyltransferase / amino-acid N-acetyltransferase: argJ (U875_01595); amino-acid N-acetyltransferase: U875_13565.
Step 2: N-Acetyl-L-glutamate => N-Acetyl-L-glutamate 5-phosphate. ATP + N-Acetyl-L-glutamate <=> ADP + N-Acetyl-L-glutamate 5-phosphate (R02649, EC 2.7.2.8). Catalysed by acetylglutamate kinase: U875_22505.
Step 3: N-Acetyl-L-glutamate 5-phosphate => N-Acetyl-L-glutamate 5-semialdehyde. N-Acetyl-L-glutamate 5-semialdehyde + Orthophosphate + NADP+ <=> N-Acetyl-L-glutamate 5-phosphate + NADPH + H+ (R03443, EC 1.2.1.38). Catalysed by N-acetyl-gamma-glutamyl-phosphate reductase: U875_19575, U875_19895.
Step 4: N-Acetyl-L-glutamate 5-semialdehyde => N-Acetylornithine. N-Acetylornithine + 2-Oxoglutarate <=> N-Acetyl-L-glutamate 5-semialdehyde + L-Glutamate (R02283, EC 2.6.1.11). Catalysed by acetylornithine/N-succinyldiaminopimelate aminotransferase: argD (U875_04455).
Step 5: N-Acetylornithine => L-Ornithine. N-Acetylornithine + H2O <=> Acetate + L-Ornithine (R00669, EC 3.5.1.16). Catalysed by acetylornithine deacetylase: U875_10115. Alternatively: N-Acetylornithine + L-Glutamate <=> L-Ornithine + N-Acetyl-L-glutamate (R02282, EC 2.3.1.35). Catalysed by glutamate N-acetyltransferase / amino-acid N-acetyltransferase: argJ.

Arginine biosynthesis, ornithine => arginine (module M00844, complete in this genome):
Step 1: Carbamoyl phosphate + L-Ornithine => L-Citrulline. Carbamoyl phosphate + L-Ornithine <=> Orthophosphate + L-Citrulline (R01398, EC 2.1.3.3). Catalysed by ornithine carbamoyltransferase: U875_04165.
Step 2: L-Citrulline + L-Aspartate => N-(L-Arginino)succinate. ATP + L-Citrulline + L-Aspartate <=> AMP + Diphosphate + N-(L-Arginino)succinate (R01954, EC 6.3.4.5). Catalysed by argininosuccinate synthase: U875_21955.
Step 3: N-(L-Arginino)succinate => L-Arginine + Fumarate. N-(L-Arginino)succinate <=> Fumarate + L-Arginine (R01086, EC 4.3.2.1). Catalysed by argininosuccinate lyase: U875_17485, U875_19935.

Arginine biosynthesis, glutamate => acetylcitrulline => arginine (module M00845, partly present):
Step 1: L-Glutamate => N-Acetyl-L-glutamate. Reaction R00259 (argJ, U875_13565), as in step 1 of module M00028.
Step 2: N-Acetyl-L-glutamate => N-Acetyl-L-glutamate 5-phosphate. Reaction R02649 (U875_22505), as in step 2 of module M00028.
Step 3: N-Acetyl-L-glutamate 5-phosphate => N-Acetyl-L-glutamate 5-semialdehyde. Reaction R03443 (U875_19575, U875_19895), as in step 3 of module M00028.
Step 4: N-Acetyl-L-glutamate 5-semialdehyde => N-Acetylornithine. Reaction R02283 (argD), as in step 4 of module M00028.
Step 5: N-Acetylornithine + Carbamoyl phosphate => N-Acetyl-L-citrulline. Carbamoyl phosphate + N-Acetylornithine <=> Orthophosphate + N-Acetyl-L-citrulline (R07245, EC 2.1.3.9). Catalysed by N-acetylornithine carbamoyltransferase: U875_26890.
Step 6: N-Acetyl-L-citrulline => L-Citrulline. N-Acetyl-L-citrulline + H2O <=> Acetate + L-Citrulline (R09107, EC 3.5.1.16). Catalysed by acetylornithine deacetylase: U875_10115.
Step 7: L-Citrulline + L-Aspartate => N-(L-Arginino)succinate. Reaction R01954 (U875_21955), as in step 2 of module M00844.
Step 8: N-(L-Arginino)succinate => L-Arginine + Fumarate. Reaction R01086 (U875_17485, U875_19935), as in step 3 of module M00844.

Ornithine-ammonia cycle (module M00978, partly present):
Step 1: Ammonia => L-Glutamine. ATP + L-Glutamate + Ammonia <=> ADP + Orthophosphate + L-Glutamine (R00253, EC 6.3.1.2). Catalysed by glutamine synthetase: glnA (U875_13745).
Step 2: L-Glutamine => Carbamoyl phosphate. 2 ATP + L-Glutamine + HCO3- + H2O <=> 2 ADP + Orthophosphate + L-Glutamate + Carbamoyl phosphate (R00575, EC 6.3.5.5). Catalysed by carbamoyl-phosphate synthase large subunit: carB (U875_07470); carbamoyl-phosphate synthase small subunit: U875_07460.
Step 3: Carbamoyl phosphate => L-Citrulline. Reaction R01398 (U875_04165), as in step 1 of module M00844.
Step 4: L-Citrulline => N-(L-Arginino)succinate. Reaction R01954 (U875_21955), as in step 2 of module M00844.
Step 5: N-(L-Arginino)succinate => L-Arginine. Reaction R01086 (U875_17485, U875_19935), as in step 3 of module M00844.
Step 6: L-Arginine => CO2 + Ammonia. Reaction R13308. No gene is listed for this step.

Further reactions:
- L-Glutamate <=> Ammonia. L-Glutamate + NAD+ + H2O <=> 2-Oxoglutarate + Ammonia + NADH + H+ (R00243, EC 1.4.1.3). Catalysed by glutamate dehydrogenase (NAD(P)+): U875_19635.
- L-Glutamate <=> Ammonia. L-Glutamate + NADP+ + H2O <=> 2-Oxoglutarate + Ammonia + NADPH + H+ (R00248, EC 1.4.1.3). Catalysed by glutamate dehydrogenase (NAD(P)+): U875_19635.
- L-Glutamine => Ammonia. L-Glutamine + H2O <=> L-Glutamate + Ammonia (R00256, EC 6.3.5.5). Catalysed by carbamoyl-phosphate synthase large subunit: carB; carbamoyl-phosphate synthase small subunit: U875_07460.
- Urea => Ammonia + HCO3-. Urea + 2 H2O <=> HCO3- + 2 Ammonia (R13420, EC 3.5.1.5). Catalysed by urease subunit alpha: ureC (U875_22265); urease subunit beta: ureB (U875_22260); urease subunit gamma: ureA (U875_22250).
- 2-Oxoglutarate => L-Glutamate. L-Alanine + 2-Oxoglutarate <=> Pyruvate + L-Glutamate (R00258, EC 2.6.1.2). Catalysed by alanine-synthesizing transaminase: U875_13280.

Modules complete in this genome:
- Ornithine biosynthesis, glutamate => ornithine (M00028)
- Arginine biosynthesis, ornithine => arginine (M00844)
